Cardiolipin Biosynthesis CL(i-16:0/17:0/i-18:0/i-21:0) (SMP0693429)

Organism: Rattus norvegicus
Category: Metabolite Pathway / Metabolic
Propagated by homology from SMP0237968

Summary
Cardiolipin (CL) is an important component of the inner mitochondrial membrane where it constitutes about 20% of the total lipid composition. It is essential for the optimal function of numerous enzymes that are involved in mitochondrial energy metabolism (Wikipedia). Cardiolipin biosynthesis occurs mainly in the mitochondria, but there also exists an alternative synthesis route for CDP-diacylglycerol that takes place in the endoplasmic reticulum. This second route may supplement this pathway. All membrane-localized enzymes are coloured dark green in the image. First, dihydroxyacetone phosphate (or glycerone phosphate) from glycolysis is used by the cytosolic enzyme glycerol-3-phosphate dehydrogenase [NAD(+)] to synthesize sn-glycerol 3-phosphate. Second, the mitochondrial outer membrane enzyme glycerol-3-phosphate acyltransferase esterifies an acyl-group to the sn-1 position of sn-glycerol 3-phosphate to form 1-acyl-sn-glycerol 3-phosphate (lysophosphatidic acid or LPA). Third, the enzyme 1-acyl-sn-glycerol-3-phosphate acyltransferase converts LPA into phosphatidic acid (PA or 1,2-diacyl-sn-glycerol 3-phosphate) by esterifying an acyl-group to the sn-2 position of the glycerol backbone. PA is then transferred to the inner mitochondrial membrane to continue cardiolipin synthesis. Fourth, magnesium-dependent phosphatidate cytidylyltransferase catalyzes the conversion of PA into CDP-diacylglycerol. Fifth, CDP-diacylglycerol--glycerol-3-phosphate 3-phosphatidyltransferase synthesizes phosphatidylglycerophosphate (PGP). Sixth, phosphatidylglycerophosphatase and protein-tyrosine phosphatase dephosphorylates PGP to form phosphatidylglycerol (PG). Last, cardiolipin synthase catalyzes the synthesis of cardiolipin by transferring a phosphatidyl group from a second CDP-diacylglycerol to PG. It requires a divalent metal cation cofactor.

References
PMID 15057822, PMID 22673903, PMID 15489334, PMID 15632090